Vitamin B6 metabolism - Bacillus thuringiensis BMB171
KEGG pathway btb00750
Organism: Bacillus thuringiensis BMB171 (Prokaryotes > Bacteria > Bacilli > Bacillus)
Genes are placed on KEGG's reference pathway by orthology. The organism may not use every step.
Class: Metabolism > Metabolism of cofactors and vitamins

[Reactions]
  2-Oxo-3-hydroxy-4-phosphobutanoate <=> O-Phospho-4-hydroxy-L-threonine. O-Phospho-4-hydroxy-L-threonine + 2-Oxoglutarate <=> 2-Oxo-3-hydroxy-4-phosphobutanoate + L-Glutamate (R05085, EC 2.6.1.52). Catalysed by phosphoserine aminotransferase: serC (BMB171_C2920).
  D-Ribose 5-phosphate + D-Glyceraldehyde 3-phosphate + L-Glutamine => Pyridoxal phosphate. D-Ribose 5-phosphate + D-Glyceraldehyde 3-phosphate + L-Glutamine <=> Pyridoxal phosphate + L-Glutamate + 3 H2O + Orthophosphate (R10089, EC 4.3.3.6). Catalysed by pyridoxal 5'-phosphate synthase pdxS subunit: BMB171_C0010; pyridoxal 5'-phosphate synthase pdxT subunit: BMB171_C0011.
  O-Phospho-4-hydroxy-L-threonine => 4-Hydroxy-L-threonine. O-Phospho-4-hydroxy-L-threonine + H2O <=> 4-Hydroxy-L-threonine + Orthophosphate (R05086, EC 4.2.3.1). Catalysed by threonine synthase: thrC (BMB171_C1753).
  Pyridoxal => Pyridoxal phosphate. ATP + Pyridoxal <=> ADP + Pyridoxal phosphate (R00174, EC 2.7.1.35). Catalysed by pyridoxine kinase: thiD2 (BMB171_C5007).
  Pyridoxine => Pyridoxine phosphate. ATP + Pyridoxine <=> ADP + Pyridoxine phosphate (R01909, EC 2.7.1.35). Catalysed by pyridoxine kinase: thiD2.
  Pyridoxamine => Pyridoxamine phosphate. ATP + Pyridoxamine <=> ADP + Pyridoxamine phosphate (R02493, EC 2.7.1.35). Catalysed by pyridoxine kinase: thiD2.

[Modules complete in this genome]
  Pyridoxal phosphate biosynthesis, R5P + glyceraldehyde-3P + glutamine => pyridoxal-P (M00916)
